39496.0 (lanl/friendlyNets): Vitamin B6 metabolism
Organism: Eubacterium ventriosum
7 reactions and 6 genes.
The model file names no subsystems; reactions are grouped by the subsystem or pathway that their identifiers have in BiGG, VMH, KEGG or MetaCyc, so a group may be only a fragment of its pathway.

1. O-Phospho-4-hydroxy-L-threonine phospho-lyase (adding water) (rxn03446_c0), EC 4.2.3.1
   4-(Phosphonooxy)-threonine + H2O → 4-Hydroxy-L-threonine + Phosphate  (cytosol)
   Genes: thrC

2. ATP:pyridoxine 5'-phosphotransferase (rxn01396_c0), EC 2.7.1.-, 2.7.1.35
   Pyridoxol + ATP → Pyridoxine phosphate + ADP + H+  (cytosol)
   Genes: NQ558_RS05550

3. ATP:pyridoxal 5'-phosphotransferase (rxn01807_c0), EC 2.7.1.35
   PM + ATP → Pyridoxamine phosphate + ADP + H+  (cytosol)
   Genes: NQ558_RS05550

4. Pyridoxal 5-phosphate synthase (rxn05144_c0)
   L-Glutamine + Glyceraldehyde3-phosphate + D-Ribulose5-phosphate → 3 H2O + Phosphate + Pyridoxal phosphate + L-Glutamate + H+  (cytosol)
   Genes: pdxT or pdxS

5. pyridoxal-5'-phosphate phosphohydrolase (rxn00123_c0), EC 3.1.3.74
   Pyridoxal phosphate + H2O → Pyridoxal + Phosphate  (cytosol)
   Genes: NQ558_RS00715

6. ATP:pyridoxal 5'-phosphotransferase (rxn00124_c0), EC 2.7.1.35
   ATP + Pyridoxal → ADP + Pyridoxal phosphate + H+  (cytosol)
   Genes: NQ558_RS05550

7. O-Phospho-4-hydroxy-L-threonine:2-oxoglutarate aminotransferase (rxn03445_c0), EC 2.6.1.52
   2-Oxoglutarate + 4-(Phosphonooxy)-threonine ⇌ 2-Oxo-3-hydroxy-4-phosphobutanoate + L-Glutamate  (cytosol)
   Genes: serC

Genes: NQ558_RS00715, NQ558_RS05550, thrC, pdxT, pdxS, serC